A KEGG organism pathway
Organism: Shewanella sp. YLB-09 (Prokaryotes > Bacteria > other Gammaproteobacteria > Shewanella)
The steps and any description are KEGG's general ones. This genome's genes are matched to them by orthology.
Only part of this genome's gene assignments is listed here.

Reactions:
- 4-Maleylacetoacetate <=> 4-Fumarylacetoacetate (R03181, EC 5.2.1.2). Catalysed by maleylacetoacetate isomerase: maiA (FS418_17045).
- 3,4-Dihydroxyphenylethyleneglycol <=> 3,4-Dihydroxymandelaldehyde. 3,4-Dihydroxyphenylethyleneglycol + NAD+ <=> 3,4-Dihydroxymandelaldehyde + NADH + H+ (R04880, EC 1.1.1.1). Catalysed by acetaldehyde dehydrogenase / alcohol dehydrogenase: adhE (FS418_14360).

Name of this pathway: Tyrosine metabolism - Shewanella sp. YLB-09
KEGG pathway shey00350
Class: Metabolism > Amino acid metabolism
